One subsystem of Path2Models BMID000000141340, a genome-scale metabolic model of Corynebacterium glutamicum (strain R): 3 reactions and 3 genes.
The model assigns no subsystems; reactions are grouped by the KEGG pathway of their KEGG reaction, so a group may be only a fragment of its pathway. Arrows are two-way because the pipeline did not curate directions.

1. L-Valine:2-oxoglutarate aminotransferase, EC 2.6.1.42, 2.6.1.6
   3-methyl-2-oxobutanoate + L-glutamate <=> L-valine zwitterion + 2-oxoglutarate  (intracellular)
   Genes: cgR_2084 or cgR_2734 or MetaCyc_GJBE_2171_MONOMER
   KEGG R01214

2. L-Isoleucine:2-oxoglutarate aminotransferase, EC 2.6.1.42, 2.6.1.67
   2-oxoglutarate + L-isoleucine zwitterion <=> (S)-3-methyl-2-oxovalerate + L-glutamate  (intracellular)
   Genes: cgR_2084 or MetaCyc_GJBE_2171_MONOMER
   KEGG R02199

3. L-Leucine:2-oxoglutarate aminotransferase, EC 2.6.1.42, 2.6.1.6, 2.6.1.67
   4-methyl-2-oxopentanoate + L-glutamate <=> L-leucine zwitterion + 2-oxoglutarate  (intracellular)
   Genes: cgR_2084 or MetaCyc_GJBE_2171_MONOMER
   KEGG R01090

Subsystem: Glucosinolate biosynthesis